Riboflavin metabolism in Faecalibacterium prausnitzii 9 (metagenomic species pangenome msp_0457)
Subsystem of Gut microbiome atlas model msp_0457, a genome-scale metabolic model of Faecalibacterium prausnitzii 9 (metagenomic species pangenome msp_0457). It holds 4 reactions.
The model file names no subsystems; reactions are grouped by the subsystem or pathway that their identifiers have in BiGG, VMH, KEGG or MetaCyc, so a group may be only a fragment of its pathway.

- H2O + 5-Amino-6--5-phosphoribitylaminouracil => Phosphate + H+ + 4--1-D-Ribitylamino-5-aminouracil in the cytosol. pyrimidine phosphatase (EC 3.1.3.-), no gene assigned.
- ATP + FMN => PPi + FAD in the cytosol. ATP:FMN adenylyltransferase (EC 2.7.7.2), no gene assigned.
- H2O + FMN => Phosphate + H+ + Riboflavin in the cytosol. Riboflavin-5-phosphate phosphohydrolase (acid optimum) (EC 3.1.3.2), no gene assigned.
- ATP + Riboflavin => ADP + FMN in the cytosol. ATP:riboflavin 5'-phosphotransferase (EC 2.7.1.26), no gene assigned.